One subsystem of SRR9275023.asm1 (Gibbons-Lab/2021_microbiome_course_data), a genome-scale metabolic model of an organism or community that the file does not name: 5 reactions and 4 genes.
The model file names no subsystems; reactions are grouped by the subsystem or pathway that their identifiers have in BiGG, VMH, KEGG or MetaCyc, so a group may be only a fragment of its pathway.

1. Murein D,D-carboxypeptidase (murein5p3p) (periplasm), EC 3.4.16.4
   H2O + Two linked disacharide pentapeptide and tripeptide murein units (uncrosslinked, middle of chain) → D-Alanine + Two linked disacharide tetrapeptide and tripeptide murein units (uncrosslinked, middle of chain)  (periplasm)

2. Murein polymerizing transglycosylase
   2 Undecaprenyl-diphospho-N-acetylmuramoyl-(N-acetylglucosamine)-L-ala-D-glu-meso-2,6-diaminopimeloyl-D-ala-D-ala [cytosol] → 2 H+ [cytosol] + Two linked disacharide pentapeptide murein units (uncrosslinked, middle of chain) [periplasm] + 2 Undecaprenyl diphosphate [cytosol]
   Genes: k141_20_24 or k141_55_27 or k141_55_32 or (k141_20_24 and k141_55_32)

3. Murein crosslinking transpeptidase 1A:(A2pm->D-ala) (periplasm)
   Two linked disacharide pentapeptide murein units (uncrosslinked, middle of chain) → D-Alanine + Two disacharide linked murein units, pentapeptide crosslinked tetrapeptide (A2pm->D-ala) (middle of chain)  (periplasm)
   Genes: k141_20_24 or k141_55_27 or k141_8_22 or (k141_55_27 and k141_8_22)

4. Murein L,D-carboxypeptidase (murein5px4p) (periplasm), EC 3.4.17.13
   H2O + Two disacharide linked murein units, pentapeptide crosslinked tetrapeptide (A2pm->D-ala) (middle of chain) → D-Alanyl-D-alanine + Two disacharide linked murein units, tripeptide crosslinked tetrapeptide (A2pm->D-ala) (middle of chain)  (periplasm)

5. Murein crosslinking transpeptidase 1B:(A2pm->A2pm) (periplasm)
   Two linked disacharide pentapeptide murein units (uncrosslinked, middle of chain) → D-Alanyl-D-alanine + Two disacharide linked murein units, pentapeptide corsslinked tripeptide (A2pm->A2pm) (middle of chain)  (periplasm)
   Genes: k141_20_24

Subsystem: Murein Biosynthesis